Path2Models BMID000000140646: Aminoacyl-tRNA biosynthesis
Organism: Erwinia amylovora (strain ATCC 49946 / CCPPB 0273 / Ea273 / 27-3)
25 reactions and 50 genes.
The model assigns no subsystems; reactions are grouped by the KEGG pathway of their KEGG reaction, so a group may be only a fragment of its pathway. Arrows are two-way because the pipeline did not curate directions.

1. selenophosphate:L-seryl-tRNASec selenium transferase (MNXR55909_i), EC 2.9.1.1
   H(+) + phosphate + L-selenocysteinyl-tRNA(Sec) <=> selenophosphate + L-seryl-tRNA(Sec)  (intracellular)
   Genes: EAM_0475

2. L-serine:tRNASec ligase (AMP-forming) (MNXR60695_i), EC 6.1.1.11
   H(+) + ATP + L-serine + tRNA(Sec) <=> diphosphate(3-) + AMP + L-seryl-tRNA(Sec)  (intracellular)
   Genes: EAM_1332 or MetaCyc_GJAV_1388_MONOMER

3. L-glutamate:tRNA(Glu) ligase (AMP-forming) (MNXR48752_i), EC 6.1.1.17, 6.1.1.24
   ATP + L-glutamate + tRNA(Glu) <=> diphosphate(3-) + AMP + L-glutamyl-tRNA(Glu)  (intracellular)
   Genes: EAM_2382 or MetaCyc_GJAV_2455_MONOMER

4. Glu-tRNA(Gln):L-glutamine amido-ligase(ADP-forming) (MNXR59559_i), EC 6.3.5.7
   H2O + ATP + L-glutamine zwitterion + L-glutamyl-tRNA(Glu) <=> 2 H(+) + ADP + L-glutamate + Gln-tRNA(Gln) + phosphate  (intracellular)
   Genes: EAM_0866

5. L-Glutamine:tRNA(Gln) ligase (AMP-forming) (MNXR35885_i), EC 6.1.1.18
   H(+) + diphosphate(3-) + AMP + Gln-tRNA(Gln) <=> ATP + L-glutamine zwitterion + tRNA(Gln)  (intracellular)
   Genes: EAM_1149 or MetaCyc_GJAV_1201_MONOMER

6. Asp-tRNA(Asn):L-glutamine amido-ligase (ADP-forming) (MNXR36000_i), EC 6.3.5.6
   H2O + ATP + L-glutamine zwitterion + L-aspartyl-tRNA(Asn) <=> 2 H(+) + ADP + L-glutamate + Asn-tRNA(Asn) + phosphate  (intracellular)
   Genes: EAM_0866

7. L-Asparagine:tRNA(Asn) ligase (AMP-forming) (MNXR48605_i), EC 6.1.1.22
   H(+) + diphosphate(3-) + AMP + Asn-tRNA(Asn) <=> L-asparagine zwitterion + ATP + tRNA(Asn)  (intracellular)
   Genes: EAM_1358 or MetaCyc_GJAV_1414_MONOMER

8. L-Isoleucine:tRNA(Ile) ligase (AMP-forming) (MNXR48610_i), EC 6.1.1.5
   H(+) + diphosphate(3-) + AMP + L-isoleucyl-tRNA(Ile) <=> L-isoleucine zwitterion + ATP + tRNA(Ile)  (intracellular)
   Genes: EAM_0655 or MetaCyc_GJAV_692_MONOMER

9. L-Histidine:tRNA(His) ligase (AMP-forming) (MNXR48609_i), EC 6.1.1.21
   H(+) + diphosphate(3-) + AMP + L-histidyl-tRNA(His) <=> L-histidine zwitterion + ATP + tRNA(His)  (intracellular)
   Genes: EAM_0406 or EAM_2474 or MetaCyc_GJAV_432_MONOMER or MetaCyc_GJAV_434_MONOMER or MetaCyc_GJAV_2551_MONOMER

10. L-Phenylalanine:tRNA(Ala) ligase (AMP-forming) (MNXR48614_i), EC 6.1.1.20
   H(+) + diphosphate(3-) + AMP + L-phenylalanyl-tRNA(Phe) <=> ATP + tRNA(Phe) + L-phenylalanine  (intracellular)
   Genes: EAM_1631 or EAM_1632 or MetaCyc_GJAV_1692_MONOMER or MetaCyc_GJAV_1693_MONOMER

11. L-Arginine:tRNA(Arg) ligase (AMP-forming) (MNXR48603_i), EC 6.1.1.19
   2 H(+) + diphosphate(3-) + AMP + Arg-tRNA(Arg) <=> ATP + L-argininium(1+) + tRNA(Arg)  (intracellular)
   Genes: EAM_2018 or MetaCyc_GJAV_2082_MONOMER

12. L-Cysteine:tRNA(Cys) ligase (AMP-forming) (MNXR55176_i), EC 6.1.1.16
   H(+) + ATP + L-cysteine zwitterion + tRNA(Cys) <=> diphosphate(3-) + AMP + L-cysteinyl-tRNA(Cys)  (intracellular)
   Genes: EAM_1063 or MetaCyc_GJAV_1107_MONOMER

13. glycine:tRNA(Gly) ligase (AMP-forming) (MNXR48608_i), EC 6.1.1.14
   H(+) + diphosphate(3-) + AMP + glycyl-tRNA(Gly) <=> glycine + ATP + tRNA(Gly)  (intracellular)
   Genes: EAM_3411 or EAM_3412

14. L-Aspartate:tRNA(Asp) ligase (AMP-forming) (MNXR55086_i), EC 6.1.1.12, 6.1.1.23
   ATP + L-aspartate(1-) + tRNA(Asp) <=> diphosphate(3-) + AMP + L-aspartyl-tRNA(Asn)  (intracellular)
   Genes: EAM_2008 or MetaCyc_GJAV_2072_MONOMER

15. L-Serine:tRNA(Ser) ligase (AMP-forming) (MNXR48615_i), EC 6.1.1.11
   H(+) + diphosphate(3-) + AMP + L-seryl-tRNA(Ser) <=> ATP + L-serine + tRNA(Ser)  (intracellular)
   Genes: EAM_1332 or MetaCyc_GJAV_1388_MONOMER

16. L-Methionine:tRNAMet ligase (AMP-forming) (MNXR48613_i), EC 6.1.1.10
   H(+) + diphosphate(3-) + AMP + Met-tRNA(Met) <=> ATP + L-methionine zwitterion + tRNA(Met)  (intracellular)
   Genes: EAM_2199 or MetaCyc_GJAV_2268_MONOMER

17. L-Valine:tRNAVal ligase (AMP-forming) (MNXR50045_i), EC 6.1.1.9
   H(+) + diphosphate(3-) + AMP + L-valyl-tRNA(Val) <=> L-valine zwitterion + ATP + tRNA(Val)  (intracellular)
   Genes: EAM_3046 or MetaCyc_GJAV_3137_MONOMER

18. L-Alanine:tRNA(Ala) ligase (AMP-forming) (MNXR39686_i), EC 6.1.1.7
   H(+) + diphosphate(3-) + AMP + Ala-tRNA(Ala) <=> ATP + L-alanine zwitterion + tRNA(Ala)  (intracellular)
   Genes: EAM_2638 or MetaCyc_GJAV_2724_MONOMER

19. L-Lysine:tRNALys ligase (AMP-forming) (MNXR55679_i), EC 6.1.1.6
   H(+) + ATP + L-lysinium(1+) + MNXM95609 <=> diphosphate(3-) + AMP + L-lysyl-tRNA(Lys)  (intracellular)
   Genes: EAM_0426 or EAM_2775 or MetaCyc_GJAV_455_MONOMER or MetaCyc_GJAV_2864_MONOMER

20. L-Leucine:tRNA(Leu) ligase (AMP-forming) (MNXR48611_i), EC 6.1.1.4
   H(+) + diphosphate(3-) + AMP + Leu-tRNA(Leu) <=> L-leucine zwitterion + ATP + tRNA(Leu)  (intracellular)
   Genes: EAM_1131 or MetaCyc_GJAV_1177_MONOMER

21. L-Threonine:tRNA(Thr) ligase (AMP-forming) (MNXR48616_i), EC 6.1.1.3
   H(+) + diphosphate(3-) + AMP + L-threonyl-tRNA(Thr) <=> L-threonine zwitterion + ATP + tRNA(Thr)  (intracellular)
   Genes: EAM_1627 or MetaCyc_GJAV_1688_MONOMER

22. L-Tryptophan -tRNA(Trp) ligase (AMP-forming) (MNXR48617_i), EC 6.1.1.2
   H(+) + diphosphate(3-) + AMP + L-tryptophyl-tRNA(Trp) <=> ATP + tRNA(Trp) + L-tryptophan zwitterion  (intracellular)
   Genes: EAM_3234 or MetaCyc_GJAV_3333_MONOMER

23. L-Tyrosine:tRNA(Tyr) ligase (AMP-forming) (MNXR39679_i), EC 6.1.1.1
   H(+) + diphosphate(3-) + AMP + L-tyrosyl-tRNA(Tyr) <=> ATP + L-tyrosine zwitterion + tRNA(Tyr)  (intracellular)
   Genes: EAM_1681 or MetaCyc_GJAV_1744_MONOMER

24. L-proline:tRNA(Pro) ligase (AMP-forming) (MNXR39691_i), EC 6.1.1.15
   H(+) + diphosphate(3-) + AMP + L-prolyl-tRNA(Pro) <=> L-proline + ATP + tRNA(Pro)  (intracellular)
   Genes: EAM_0844 or MetaCyc_GJAV_881_MONOMER

25. 10-Formyltetrahydrofolate:L-methionyl-tRNA N-formyltransferase (MNXR55425_i), EC 2.1.2.9
   (6S)-5,6,7,8-tetrahydrofolate + N-formylmethionyl-tRNA(fMet) <=> 10-formyltetrahydrofolate(2-) + Met-tRNA(Met)  (intracellular)
   Genes: EAM_3163